Transport, Outer Membrane in an organism or community that the file does not name
Subsystem of YH_bin_32_pep (JianfengLiu1/Biohydrogen_GEMs_iMeta), a genome-scale metabolic model of an organism or community that the file does not name. It holds 6 reactions and 1 gene.
The model file names no subsystems; reactions are grouped by the subsystem or pathway that their identifiers have in BiGG, VMH, KEGG or MetaCyc, so a group may be only a fragment of its pathway.

1. Arsenate transporter (extracellular to periplasm)
   Arsenate [extracellular space] ⇌ Arsenate [periplasm]

2. Fatty acid (dodecanoate) transport via facilitated irreversible diffusion (extracellular to periplasm)
   Dodecanoate (n-C12:0) [extracellular space] → Dodecanoate (n-C12:0) [periplasm]

3. Myo-inositol phosphate transport via diffusion (extracellular to periplasm)
   Myo-Inositol hexakisphosphate [extracellular space] → Myo-Inositol hexakisphosphate [periplasm]

4. Nitrogen exchange, diffusion (extra-organism to periplasm)
   Nitrogen [extracellular space] ⇌ Nitrogen [periplasm]

5. Novobiocin transport via diffusion (extracellular to periplasm)
   Novobiocin [extracellular space] ⇌ Novobiocin [periplasm]
   Genes: none (spontaneous)

6. Novobiocin transport via TolC system
   H+ [periplasm] + Novobiocin [periplasm] → H+ [cytosol] + Novobiocin [extracellular space]
   Genes: YH_bin_32_GM000637